Sphingolipid metabolism in Gardnerella vaginalis
Subsystem of 2702.98 (emmamglass/Gardnerella_Pangenome), a genome-scale metabolic model of Gardnerella vaginalis. It holds 3 reactions and 4 genes.
The model file names no subsystems; reactions are grouped by the subsystem or pathway that their identifiers have in BiGG, VMH, KEGG or MetaCyc, so a group may be only a fragment of its pathway.
The model names genes by KEGG entries, such as lrs:PX52LOC_03356. These are probably homologs, not this organism's own genes.

- LacCer + H2O <-> alpha-D-Galactose + Glucocerebroside in the cytosol. R06099 (EC 3.2.1.23), encoded by lrs:PX52LOC_03356.
- Sulfatide + H2O <-> Cerebroside + Sulfate + H+ in the cytosol. Sulfatide sulfohydrolase (EC 3.1.6.1, 3.1.6.8), encoded by vir:X953_15095.
- 5-acetamido-3,5-dideoxy-D-glycero-beta-D-galacto-non-2-ulopyranosonate + Cerebroside <-> GM4 + H2O in the cytosol. Acylneuraminyl hydrolase (EC 3.2.1.18), encoded by bbp:BBPR_1794 or gvh:HMPREF9231_0063.

Genes: lrs:PX52LOC_03356, vir:X953_15095, bbp:BBPR_1794, gvh:HMPREF9231_0063